AGORA2 Enterococcus faecalis ATCC 29200: Tyrosine metabolism
Organism: Enterococcus faecalis ATCC 29200
6 reactions and 12 genes.

1. 3, 4-Dihydroxyphenylethyleneglycol:NAD+ Oxidoreductase, EC 1.1.1.1
   3,4-Dihydroxymandelaldehyde + proton + Nicotinamide adenine dinucleotide - reduced <=> 3,4-Dihydroxyphenylethyleneglycol + Nicotinamide adenine dinucleotide  (cytosol)
   Genes: WP_002357501.1 or UMK_RS08340 or WP_002386249.1 or UMK_RS11765
   Rhea 31150; KEGG R04880; MetaNetX MNXR94833

2. 3-Hydroxy-L-Tyrosine Carboxy-Lyase, EC 4.1.1.28
   L-dopa + proton => Carbon dioxide + Dopamine  (cytosol)
   Genes: 525271.4.1917.peg
   MetaNetX MNXR94896

3. prephenate dehydrogenase, EC 1.3.1.12
   Nicotinamide adenine dinucleotide + Prephenate => 3-(4-hydroxyphenyl)pyruvate + Carbon dioxide + Nicotinamide adenine dinucleotide - reduced  (cytosol)
   Genes: 525271.4.457_15.peg
   MetaNetX MNXR4402

4. Tyrosine Transaminase, EC 2.6.1.1, 2.6.1.5, 2.6.1.57, 2.6.1.9
   2-Oxoglutarate + L-tyrosine <=> 3-(4-hydroxyphenyl)pyruvate + L-glutamate  (cytosol)
   Genes: 525271.4.1284_21.peg or 525271.4.1636_21.peg or 525271.4.2414_21.peg or 525271.4.324_18.peg
   KEGG R00734; MetaNetX MNXR105000

5. PrephenateNADP+ oxidoreductase(decarboxylating), EC 1.3.1.13
   Nicotinamide adenine dinucleotide phosphate + Prephenate => 3-(4-hydroxyphenyl)pyruvate + Carbon dioxide + Nicotinamide adenine dinucleotide phosphate - reduced  (cytosol)
   Genes: WP_002357581.1 or UMK_RS11415
   MetaNetX MNXR4403

6. L-Tyrosine Carboxy-Lyase, EC 4.1.1.25, 4.1.1.28
   proton + L-tyrosine => Carbon dioxide + Tyramine  (cytosol)
   Genes: 525271.4.1917.peg
   KEGG R00736; MetaNetX MNXR104990

Genes: WP_002357501.1, UMK_RS08340, WP_002386249.1, UMK_RS11765, 525271.4.1917.peg, 525271.4.457_15.peg, WP_002357581.1, UMK_RS11415, 525271.4.1284_21.peg, 525271.4.1636_21.peg, 525271.4.2414_21.peg, 525271.4.324_18.peg